A KEGG organism pathway
Organism: Tessaracoccus sp. T2.5-30 (Prokaryotes > Bacteria > Actinomycetota > Tessaracoccus) (part 5 of 7)
Derived from the reference map by orthology, which does not show that the pathway is active here.

## Further reactions
  L-Tyrosine <=> 3-(4-Hydroxyphenyl)pyruvate. L-Tyrosine + 2-Oxoglutarate <=> 3-(4-Hydroxyphenyl)pyruvate + L-Glutamate (R00734, EC 2.6.1.57, 2.6.1.9). Catalysed by histidinol-phosphate aminotransferase: BKM78_01060; aromatic-amino-acid transaminase: BKM78_01760.
  Propanoyl-CoA <=> Propenoyl-CoA. Propanoyl-CoA + Oxygen <=> Propenoyl-CoA + Hydrogen peroxide (R12356, EC 1.3.3.6). Catalysed by acyl-CoA oxidase: BKM78_11270.
  3-Oxopropanoate <=> Acetyl-CoA. 3-Oxopropanoate + CoA + NAD+ <=> Acetyl-CoA + CO2 + NADH + H+ (R00705, EC 1.2.1.18, 1.2.1.27). Catalysed by malonate-semialdehyde dehydrogenase (acetylating) / methylmalonate-semialdehyde dehydrogenase: BKM78_09410.
  3-Oxopropanoate <=> Acetyl-CoA. 3-Oxopropanoate + CoA + NADP+ <=> Acetyl-CoA + CO2 + NADPH + H+ (R00706, EC 1.2.1.18). Catalysed by malonate-semialdehyde dehydrogenase (acetylating) / methylmalonate-semialdehyde dehydrogenase: BKM78_09410.
  O-Phospho-L-homoserine <=> L-Threonine. O-Phospho-L-homoserine + H2O <=> L-Threonine + Orthophosphate (R01466, EC 4.2.3.1). Catalysed by threonine synthase: BKM78_06130.
  L-Ribulose 5-phosphate <=> D-Xylulose 5-phosphate (R05850, EC 5.1.3.4). Catalysed by L-ribulose-5-phosphate 4-epimerase: BKM78_10225.
  GTP <=> (8S)-3',8-Cyclo-7,8-dihydroguanosine 5'-triphosphate. GTP + S-Adenosyl-L-methionine + Reduced acceptor <=> (8S)-3',8-Cyclo-7,8-dihydroguanosine 5'-triphosphate + 5'-Deoxyadenosine + L-Methionine + Acceptor (R09394, EC 4.1.99.22). Catalysed by GTP 3',8-cyclase: BKM78_11475.
  Precursor Z <=> Molybdopterin. Precursor Z + 2 Thiocarboxy-[sulfur-carrier protein] <=> Molybdopterin + 2 Sulfur-carrier protein (R09395, EC 2.8.1.12). Catalysed by molybdopterin synthase catalytic subunit: BKM78_11515.
  Adenylated molybdopterin <=> Molybdoenzyme molybdenum cofactor. Adenylated molybdopterin + Molybdate <=> Molybdoenzyme molybdenum cofactor + AMP + H2O (R09735, EC 2.10.1.1). Catalysed by molybdopterin molybdotransferase: BKM78_05005, BKM78_11520.
  L-Serine <=> Pyruvate. L-Serine <=> Pyruvate + Ammonia (R00220, EC 4.3.1.17, 4.3.1.19). Catalysed by L-serine dehydratase: BKM78_00650; threonine dehydratase: BKM78_04580.
  UDP-2-acetamido-3-amino-2,3-dideoxy-alpha-D-glucuronate <=> UDP-2,3-diacetamido-2,3-dideoxy-alpha-D-glucuronate. Acetyl-CoA + UDP-2-acetamido-3-amino-2,3-dideoxy-alpha-D-glucuronate <=> CoA + UDP-2,3-diacetamido-2,3-dideoxy-alpha-D-glucuronate (R10100, EC 2.3.1.201). Catalysed by UDP-2-acetamido-3-amino-2,3-dideoxy-glucuronate N-acetyltransferase: BKM78_06420.
  Decaprenol phosphate + UDP-N-acetyl-D-glucosamine <=> GlcNAc-pyrophosphoryldecaprenol. UDP-N-acetyl-D-glucosamine + Decaprenol phosphate <=> UMP + GlcNAc-pyrophosphoryldecaprenol (R12075, EC 2.7.8.35). Catalysed by UDP-GlcNAc:undecaprenyl-phosphate/decaprenyl-phosphate GlcNAc-1-phosphate transferase: BKM78_01385.
  N-Acetylputrescine <=> N4-Acetylaminobutanal. N-Acetylputrescine + H2O + Oxygen <=> N4-Acetylaminobutanal + Ammonia + Hydrogen peroxide (R04025, EC 1.4.3.4). Catalysed by monoamine oxidase: BKM78_10760.
  1-Acyl-sn-glycerol 3-phosphate <=> Phosphatidate. Phosphatidate + CoA <=> 1-Acyl-sn-glycerol 3-phosphate + Acyl-CoA (R02241, EC 2.3.1.51). Catalysed by 1-acyl-sn-glycerol-3-phosphate acyltransferase: BKM78_01960, BKM78_07135, BKM78_12785.
  1,2-Diacyl-sn-glycerol <=> Triacylglycerol. Triacylglycerol + CoA <=> 1,2-Diacyl-sn-glycerol + Acyl-CoA (R02251, EC 2.3.1.20). Catalysed by wax synthase / diacylglycerol O-acyltransferase: BKM78_09845.
  delta-Carotene <=> alpha-Carotene (R06962, EC 5.5.1.19). Catalysed by lycopene beta-cyclase: BKM78_07810.
  Succinate semialdehyde <=> Succinate. Succinate semialdehyde + NAD+ + H2O <=> Succinate + NADH + H+ (R00713, EC 1.2.1.16). Catalysed by succinate-semialdehyde dehydrogenase / glutarate-semialdehyde dehydrogenase: BKM78_10590.
  Succinate semialdehyde <=> Succinate. Succinate semialdehyde + NADP+ + H2O <=> Succinate + NADPH + H+ (R00714, EC 1.2.1.16, 1.2.1.79). Catalysed by succinate-semialdehyde dehydrogenase / glutarate-semialdehyde dehydrogenase: BKM78_10590.
  Prephenate <=> L-Arogenate. Oxaloacetate + L-Arogenate <=> L-Aspartate + Prephenate (R01731, EC 2.6.1.57). Catalysed by aromatic-amino-acid transaminase: BKM78_01760.
  alpha-D-Glucose 6-phosphate <=> D-Glucose 1-phosphate. D-Glucose 1-phosphate <=> alpha-D-Glucose 6-phosphate (R00959, EC 5.4.2.2). Catalysed by phosphoglucomutase: BKM78_01280.
  Phosphatidate <=> CDP-diacylglycerol. CTP + Phosphatidate <=> Diphosphate + CDP-diacylglycerol (R01799, EC 2.7.7.41). Catalysed by phosphatidate cytidylyltransferase: BKM78_13485.
  Fe-coproporphyrin III <=> Heme. Fe-coproporphyrin III + 2 S-Adenosyl-L-methionine <=> Heme + 2 CO2 + 2 5'-Deoxyadenosine + 2 L-Methionine (R12002, EC 1.3.98.6). Catalysed by AdoMet-dependent heme synthase: BKM78_08700.
  L-Arogenate <=> L-Phenylalanine. L-Arogenate <=> L-Phenylalanine + H2O + CO2 (R00691, EC 4.2.1.51). Catalysed by prephenate dehydratase: BKM78_06505.
  L-Glutamate 5-semialdehyde <=> L-Glutamate. L-Glutamate 5-semialdehyde + NADP+ + H2O <=> L-Glutamate + NADPH + H+ (R13148, EC 1.2.1.88). Catalysed by RHH-type transcriptional regulator, proline utilization regulon repressor / proline dehydrogenase / delta 1-pyrroline-5-carboxylate dehydrogenase: BKM78_13595.
  Hexadecanoic acid <=> Palmitoyl-CoA. ATP + Hexadecanoic acid + CoA <=> AMP + Palmitoyl-CoA + Diphosphate (R01280, EC 6.2.1.3). Catalysed by long-chain-fatty-acid---CoA ligase: BKM78_06695, BKM78_07055.
  Ubiquinone + NADH + H+ => Ubiquinol + NAD+. Ubiquinone + NADH + H+ + 4 H+ <=> Ubiquinol + NAD+ + 4 H+ (R11945, EC 7.1.1.2). Catalysed by NADH-quinone oxidoreductase subunit A: BKM78_11775; NADH-quinone oxidoreductase subunit B: BKM78_11780, BKM78_11865; NADH-quinone oxidoreductase subunit C: BKM78_11785, BKM78_11870; NADH-quinone oxidoreductase subunit D: BKM78_10850, BKM78_11790; NADH-quinone oxidoreductase subunit E: BKM78_11795; NADH-quinone oxidoreductase subunit F: BKM78_11800; NADH-quinone oxidoreductase subunit G: BKM78_11805; NADH-quinone oxidoreductase subunit H: BKM78_11810; NADH-quinone oxidoreductase subunit I: BKM78_11815, BKM78_11875; NADH-quinone oxidoreductase subunit J: BKM78_11820; NADH-quinone oxidoreductase subunit K: BKM78_11825; NADH-quinone oxidoreductase subunit L: BKM78_11830; NADH-quinone oxidoreductase subunit M: BKM78_11835; NADH-quinone oxidoreductase subunit N: BKM78_11840.
  D-Ribose 5-phosphate <=> 5-Phospho-alpha-D-ribose 1-diphosphate. ATP + D-Ribose 5-phosphate <=> AMP + 5-Phospho-alpha-D-ribose 1-diphosphate (R01049, EC 2.7.6.1). Catalysed by ribose-phosphate pyrophosphokinase: BKM78_04845, BKM78_08655.
  D-Ribose 5-phosphate + D-Glyceraldehyde 3-phosphate + L-Glutamine <=> Pyridoxal phosphate. D-Ribose 5-phosphate + D-Glyceraldehyde 3-phosphate + L-Glutamine <=> Pyridoxal phosphate + L-Glutamate + 3 H2O + Orthophosphate (R10089, EC 4.3.3.6). Catalysed by pyridoxal 5'-phosphate synthase pdxS subunit: BKM78_10475; pyridoxal 5'-phosphate synthase pdxT subunit: BKM78_10480.
  2-Oxoadipate <=> Glutaryl-CoA. 2-Oxoadipate + CoA + NAD+ <=> Glutaryl-CoA + CO2 + NADH + H+ (R01933, EC 1.2.1.-). Catalysed by dihydrolipoyl dehydrogenase: BKM78_00575, BKM78_05445, BKM78_12595.
  6-Deoxy-6-sulfo-D-fructose 1-phosphate <=> (2S)-3-Sulfolactaldehyde. 6-Deoxy-6-sulfo-D-fructose 1-phosphate <=> Glycerone phosphate + (2S)-3-Sulfolactaldehyde (R10760, EC 4.1.2.57). Catalysed by sulfofructosephosphate aldolase: BKM78_05495.
  Malonyl-[acyl-carrier protein] + Hexadecanoyl-[acp] <=> 3-Oxostearoyl-[acp]. Hexadecanoyl-[acp] + Malonyl-[acyl-carrier protein] <=> 3-Oxostearoyl-[acp] + Acyl-carrier protein + CO2 (R07762, EC 2.3.1.179). Catalysed by 3-oxoacyl-[acyl-carrier-protein] synthase II: BKM78_14740.
  3-Oxostearoyl-[acp] <=> (3R)-3-Hydroxyoctadecanoyl-[acyl-carrier protein]. 3-Oxostearoyl-[acp] + NADPH + H+ <=> (3R)-3-Hydroxyoctadecanoyl-[acyl-carrier protein] + NADP+ (R07763, EC 1.1.1.100). Catalysed by 3-oxoacyl-[acyl-carrier protein] reductase: BKM78_08770, BKM78_11285, BKM78_13390.
  Octanoic acid <=> [Lipoyl-carrier protein E2]-N6-octanoyl-L-lysine. ATP + Octanoic acid + Lipoyl-carrier protein E2 <=> [Lipoyl-carrier protein E2]-N6-octanoyl-L-lysine + AMP + Diphosphate (R12429, EC 6.3.1.20). Catalysed by lipoate---protein ligase: BKM78_05575.
  CoA <=> Acyl-carrier protein. CoA + Apo-[acyl-carrier protein] <=> Adenosine 3',5'-bisphosphate + Acyl-carrier protein (R01625, EC 2.7.8.7, 2.7.8.-). Catalysed by holo-[acyl-carrier protein] synthase: BKM78_04280; 4'-phosphopantetheinyl transferase: BKM78_06980.
  Acetyl-CoA <=> Malonyl-CoA. Malonyl-CoA + Pyruvate <=> Acetyl-CoA + Oxaloacetate (R00353, EC 2.1.3.1). Catalysed by methylmalonyl-CoA carboxyltransferase 5S subunit: BKM78_05365; methylmalonyl-CoA carboxyltransferase 12S subunit: BKM78_05355, BKM78_05360; methylmalonyl-CoA carboxyltransferase 1.3S subunit: BKM78_05350.
  Propanoyl-CoA <=> Propanoyl phosphate. Propanoyl-CoA + Orthophosphate <=> Propanoyl phosphate + CoA (R00921, EC 2.3.1.8). Catalysed by phosphate acetyltransferase: BKM78_07120, BKM78_13745.
  Propanoyl-CoA <=> (S)-Methylmalonyl-CoA. (S)-Methylmalonyl-CoA + Pyruvate <=> Propanoyl-CoA + Oxaloacetate (R00930, EC 2.1.3.1). Catalysed by methylmalonyl-CoA carboxyltransferase 5S subunit: BKM78_05365.
  Propanoyl-CoA <=> Enzyme N6-(S-propyldihydrolipoyl)lysine. Propanoyl-CoA + Enzyme N6-(dihydrolipoyl)lysine <=> CoA + Enzyme N6-(S-propyldihydrolipoyl)lysine (R10998, EC 2.3.1.168). Catalysed by 2-oxoisovalerate dehydrogenase E2 component (dihydrolipoyl transacylase): BKM78_06535.
  Fumarate <=> L-Aspartate. L-Aspartate <=> Fumarate + Ammonia (R00490, EC 4.3.1.1). Catalysed by aspartate ammonia-lyase: aspA (BKM78_11420).
  L-Glutamate <=> L-Glutamine. L-Glutamine + H2O <=> L-Glutamate + Ammonia (R00256, EC 3.5.1.2, 6.3.5.5). Catalysed by carbamoyl-phosphate synthase large subunit: carB; carbamoyl-phosphate synthase small subunit: BKM78_00880, BKM78_09675; phosphoribosylformylglycinamidine synthase subunit PurQ / glutaminase: BKM78_11380.
  L-Glutamate <=> D-Glutamate (R00260, EC 5.1.1.3). Catalysed by glutamate racemase: BKM78_03750.
  2-Oxoglutarate <=> L-Glutamate. 2 L-Glutamate + NADP+ <=> L-Glutamine + 2-Oxoglutarate + NADPH + H+ (R00114, EC 1.4.1.13). Catalysed by glutamate synthase (NADPH) large chain: BKM78_01095; glutamate synthase (NADPH) small chain: gltD.
  L-Glutamate <=> (S)-1-Pyrroline-5-carboxylate. (S)-1-Pyrroline-5-carboxylate + NAD+ + 2 H2O <=> L-Glutamate + NADH + H+ (R00707, EC 1.2.1.88). Catalysed by RHH-type transcriptional regulator, proline utilization regulon repressor / proline dehydrogenase / delta 1-pyrroline-5-carboxylate dehydrogenase: BKM78_13595.
  L-erythro-4-Hydroxyglutamate <=> L-1-Pyrroline-3-hydroxy-5-carboxylate. L-1-Pyrroline-3-hydroxy-5-carboxylate + NAD+ + 2 H2O <=> L-erythro-4-Hydroxyglutamate + NADH + H+ (R04444, EC 1.2.1.88). Catalysed by RHH-type transcriptional regulator, proline utilization regulon repressor / proline dehydrogenase / delta 1-pyrroline-5-carboxylate dehydrogenase: BKM78_13595.
  L-erythro-4-Hydroxyglutamate <=> L-1-Pyrroline-3-hydroxy-5-carboxylate. L-1-Pyrroline-3-hydroxy-5-carboxylate + NADP+ + 2 H2O <=> L-erythro-4-Hydroxyglutamate + NADPH + H+ (R04445, EC 1.2.1.88). Catalysed by RHH-type transcriptional regulator, proline utilization regulon repressor / proline dehydrogenase / delta 1-pyrroline-5-carboxylate dehydrogenase: BKM78_13595.
  L-erythro-4-Hydroxyglutamate <=> L-4-Hydroxyglutamate semialdehyde. L-erythro-4-Hydroxyglutamate + NADH + H+ <=> L-4-Hydroxyglutamate semialdehyde + NAD+ + H2O (R05051, EC 1.2.1.88). Catalysed by RHH-type transcriptional regulator, proline utilization regulon repressor / proline dehydrogenase / delta 1-pyrroline-5-carboxylate dehydrogenase: BKM78_13595.
  Pyridoxine <=> Pyridoxine phosphate. ATP + Pyridoxine <=> ADP + Pyridoxine phosphate (R01909, EC 2.7.1.35). Catalysed by pyridoxine kinase: BKM78_00585.
  Glycine <=> L-2-Amino-3-oxobutanoic acid. Acetyl-CoA + Glycine <=> CoA + L-2-Amino-3-oxobutanoic acid (R00371, EC 2.3.1.29). Catalysed by glycine C-acetyltransferase: BKM78_06025.
  Glycine <=> L-Threonine. L-Threonine <=> Glycine + Acetaldehyde (R00751, EC 4.1.2.48). Catalysed by threonine aldolase: BKM78_12805.
  L-Threonine <=> L-2-Amino-3-oxobutanoic acid. L-Threonine + NAD+ <=> L-2-Amino-3-oxobutanoic acid + NADH + H+ (R01465, EC 1.1.1.103). Catalysed by threonine 3-dehydrogenase: BKM78_06020.
  Ammonia <=> Carbamoyl phosphate. ATP + Ammonia + HCO3- <=> ADP + Carbamoyl phosphate + H2O (R00150, EC 2.7.2.2). Catalysed by carbamate kinase: BKM78_07615.
  Pyruvate <=> Acetyl-CoA. Acetyl-CoA + Formate <=> CoA + Pyruvate (R00212, EC 2.3.1.54). Catalysed by formate C-acetyltransferase: BKM78_12105.
  Pyruvate <=> (R)-Lactate. (R)-Lactate + Acceptor <=> Pyruvate + Reduced acceptor (R00297, EC 1.1.99.6). Catalysed by D-lactate dehydrogenase: BKM78_06765, BKM78_10285.
  Pyruvate <=> (S)-Lactate. (S)-Lactate + NAD+ <=> Pyruvate + NADH + H+ (R00703, EC 1.1.1.27). Catalysed by L-lactate dehydrogenase: BKM78_06000.
  Pyruvate <=> L-Cysteine. L-Cysteine + H2O <=> Hydrogen sulfide + Pyruvate + Ammonia (R00782, EC 4.4.1.13). Catalysed by cysteine-S-conjugate beta-lyase: BKM78_06195.
  L-Cystine <=> Thiocysteine. L-Cystine + H2O <=> Pyruvate + Ammonia + Thiocysteine (R02408, EC 4.4.1.13). Catalysed by cysteine-S-conjugate beta-lyase: BKM78_06195.
  D-Alanine <=> D-Alanyl-D-alanine. ATP + 2 D-Alanine <=> ADP + Orthophosphate + D-Alanyl-D-alanine (R01150, EC 6.3.2.4). Catalysed by D-alanine-D-alanine ligase: BKM78_08075.
  Pyruvate <=> Mercaptopyruvate. Mercaptopyruvate + Thioredoxin <=> Hydrogen sulfide + Pyruvate + Thioredoxin disulfide (R03105, EC 2.8.1.2). Catalysed by thiosulfate/3-mercaptopyruvate sulfurtransferase: BKM78_01830.
  L-Cysteine + [Enzyme]-cysteine <=> [Enzyme]-S-sulfanylcysteine. [Enzyme]-cysteine + L-Cysteine <=> [Enzyme]-S-sulfanylcysteine + L-Alanine (R07460, EC 2.8.1.7). Catalysed by cysteine desulfurase: BKM78_01230, BKM78_02025.
  Oxaloacetate <=> Phosphoenolpyruvate. Diphosphate + Oxaloacetate <=> Orthophosphate + Phosphoenolpyruvate + CO2 (R00346, EC 4.1.1.38). Catalysed by phosphoenolpyruvate carboxykinase (diphosphate): BKM78_03080.
  Phosphoenolpyruvate <=> Pyruvate. Nucleoside triphosphate + Pyruvate <=> NDP + Phosphoenolpyruvate (R02320, EC 2.7.1.40). Catalysed by pyruvate kinase: BKM78_13010.
  Oxaloacetate <=> L-Aspartate. L-Aspartate + H2O + Oxygen <=> Oxaloacetate + Ammonia + Hydrogen peroxide (R00357, EC 1.4.3.16). Catalysed by L-aspartate oxidase: BKM78_09195.
  2-Oxoglutarate <=> Succinyl-CoA. 2-Oxoglutarate + CoA + NAD+ <=> Succinyl-CoA + CO2 + NADH + H+ (R08549, EC 1.2.1.105). Catalysed by dihydrolipoyl dehydrogenase: BKM78_00575, BKM78_05445, BKM78_12595; multifunctional 2-oxoglutarate metabolism enzyme: kgd.
  D-Glutamate <=> D-Glutamine. D-Glutamine + H2O <=> D-Glutamate + Ammonia (R01579, EC 3.5.1.2). Catalysed by phosphoribosylformylglycinamidine synthase subunit PurQ / glutaminase: BKM78_11380.
  2-Hydroxy-6-oxoocta-2,4,7-trienoate <=> 3-Vinylcatechol. 3-Vinylcatechol + Oxygen <=> 2-Hydroxy-6-oxoocta-2,4,7-trienoate (R05404, EC 1.13.11.2). Catalysed by catechol 2,3-dioxygenase: BKM78_09100.
  (S)-3-Hydroxyisobutyrate <=> (S)-Methylmalonate semialdehyde. (S)-3-Hydroxyisobutyrate + NAD+ <=> (S)-Methylmalonate semialdehyde + NADH + H+ (R05066, EC 1.1.1.31). Catalysed by 3-hydroxyisobutyrate dehydrogenase: BKM78_08480.
  (S)-Methylmalonate semialdehyde <=> Propanoyl-CoA. (S)-Methylmalonate semialdehyde + CoA + NAD+ <=> Propanoyl-CoA + CO2 + NADH + H+ (R00935, EC 1.2.1.27). Catalysed by malonate-semialdehyde dehydrogenase (acetylating) / methylmalonate-semialdehyde dehydrogenase: BKM78_09410.
  2-Methylpropanoyl-CoA <=> [Dihydrolipoyllysine-residue (2-methylpropanoyl)transferase] S-(2-methylpropanoyl)dihydrolipoyllysine. 2-Methylpropanoyl-CoA + Enzyme N6-(dihydrolipoyl)lysine <=> CoA + [Dihydrolipoyllysine-residue (2-methylpropanoyl)transferase] S-(2-methylpropanoyl)dihydrolipoyllysine (R02662, EC 2.3.1.168). Catalysed by 2-oxoisovalerate dehydrogenase E2 component (dihydrolipoyl transacylase): BKM78_06535.
  2-Phenylacetamide <=> Phenylacetic acid. 2-Phenylacetamide + H2O <=> Phenylacetic acid + Ammonia (R02540, EC 3.5.1.4). Catalysed by amidase: BKM78_14315.
  Maleylpyruvate <=> 3-Fumarylpyruvate (R03868, EC 5.2.1.4). Catalysed by maleylpyruvate isomerase: BKM78_13085.
  Mandelonitrile <=> Prunasin. Prunasin + H2O <=> Mandelonitrile + D-Glucose (R02558, EC 3.2.1.21). Catalysed by beta-glucosidase: BKM78_03350, BKM78_05370, BKM78_05400, BKM78_05410, BKM78_05810, BKM78_07570, BKM78_08915; beta-glucosidase: BKM78_09240.
  Prunasin <=> Amygdalin. Prunasin + D-Glucose <=> Amygdalin + H2O (R02985, EC 3.2.1.21). Catalysed by beta-glucosidase: BKM78_03350, BKM78_05370, BKM78_05400, BKM78_05410, BKM78_05810, BKM78_07570, BKM78_08915; beta-glucosidase: BKM78_09240.
  Isoquercitrin <=> Rutin. Rutin + H2O <=> Isoquercitrin + beta-L-Rhamnose (R13063, EC 3.2.1.40). Catalysed by alpha-L-rhamnosidase: BKM78_04780, BKM78_06745, BKM78_06795.
  Quercetin <=> Isoquercitrin. Isoquercitrin + H2O <=> Quercetin + beta-D-Glucose (R13065, EC 3.2.1.21). Catalysed by beta-glucosidase: BKM78_03350, BKM78_05370, BKM78_05400, BKM78_05410, BKM78_05810, BKM78_07570, BKM78_08915; beta-glucosidase: BKM78_09240.
  Itaconate <=> Itaconyl-CoA. ATP + Itaconate + CoA <=> ADP + Orthophosphate + Itaconyl-CoA (R02404, EC 6.2.1.5). Catalysed by succinyl-CoA synthetase alpha subunit: BKM78_04090; succinyl-CoA synthetase beta subunit: BKM78_04095.
  Glycerone phosphate <=> Methylglyoxal. Glycerone phosphate <=> Methylglyoxal + Orthophosphate (R01016, EC 4.2.3.3). Catalysed by methylglyoxal synthase: BKM78_08540.
  2-Deoxy-5-keto-D-gluconic acid 6-phosphate <=> 2-Deoxy-5-keto-D-gluconic acid. 2-Deoxy-5-keto-D-gluconic acid + ATP <=> 2-Deoxy-5-keto-D-gluconic acid 6-phosphate + ADP (R05661, EC 2.7.1.92). Catalysed by 5-dehydro-2-deoxygluconokinase: BKM78_09395.
  D-Fructose 6-phosphate <=> D-Fructose 1,6-bisphosphate. Diphosphate + D-Fructose 6-phosphate <=> Orthophosphate + D-Fructose 1,6-bisphosphate (R00764, EC 2.7.1.90). Catalysed by diphosphate-dependent phosphofructokinase: BKM78_00450; ATP-dependent phosphofructokinase / diphosphate-dependent phosphofructokinase: BKM78_10280.
  D-Ribulose 5-phosphate <=> D-Ribulose. ATP + D-Ribulose <=> ADP + D-Ribulose 5-phosphate (R01526, EC 2.7.1.16). Catalysed by ribulokinase: BKM78_14625.
  GTP <=> Guanosine 3'-diphosphate 5'-triphosphate. ATP + GTP <=> AMP + Guanosine 3'-diphosphate 5'-triphosphate (R00429, EC 2.7.6.5). Catalysed by GTP diphosphokinase / guanosine-3',5'-bis(diphosphate) 3'-diphosphatase: BKM78_00970.
  Guanosine 3'-diphosphate 5'-triphosphate <=> Guanosine 3',5'-bis(diphosphate). Guanosine 3'-diphosphate 5'-triphosphate + H2O <=> Guanosine 3',5'-bis(diphosphate) + Orthophosphate (R03409, EC 3.6.1.11, 3.6.1.40). Catalysed by exopolyphosphatase / guanosine-5'-triphosphate,3'-diphosphate pyrophosphatase: BKM78_04730.
  Guanosine 3',5'-bis(diphosphate) <=> GDP. Guanosine 3',5'-bis(diphosphate) + H2O <=> GDP + Diphosphate (R00336, EC 3.1.7.2). Catalysed by GTP diphosphokinase / guanosine-3',5'-bis(diphosphate) 3'-diphosphatase: BKM78_00970.
  GDP <=> GTP. GTP + Pyruvate <=> GDP + Phosphoenolpyruvate (R00430, EC 2.7.1.40). Catalysed by pyruvate kinase: BKM78_13010.
  Guanine <=> GMP. GMP + Diphosphate <=> Guanine + 5-Phospho-alpha-D-ribose 1-diphosphate (R01229, EC 2.4.2.8). Catalysed by hypoxanthine phosphoribosyltransferase: BKM78_10810.
  Xanthine <=> Xanthosine 5'-phosphate. Xanthosine 5'-phosphate + Diphosphate <=> Xanthine + 5-Phospho-alpha-D-ribose 1-diphosphate (R02142, EC 2.4.2.8). Catalysed by hypoxanthine phosphoribosyltransferase: BKM78_10810.
  Xanthosine 5'-phosphate <=> Xanthosine. Xanthosine 5'-phosphate + H2O <=> Xanthosine + Orthophosphate (R02719, EC 3.1.3.5). Catalysed by 5'-nucleotidase: BKM78_06550; 5'-nucleotidase: BKM78_01000.
  Xanthosine <=> Xanthine. Xanthosine + Orthophosphate <=> Xanthine + alpha-D-Ribose 1-phosphate (R02297, EC 2.4.2.1). Catalysed by purine-nucleoside phosphorylase: BKM78_03940; purine-nucleoside phosphorylase: BKM78_11900.
  dGTP <=> dGMP. dGTP + H2O <=> dGMP + Diphosphate (R01855, EC 3.6.1.-). Catalysed by XTP/dITP diphosphohydrolase: BKM78_03740.
  dGTP <=> Deoxyguanosine. dGTP + H2O <=> Deoxyguanosine + Triphosphate (R01856, EC 3.1.5.1). Catalysed by dGTPase: BKM78_14190.
  Deoxyguanosine <=> dGMP. dGMP + H2O <=> Deoxyguanosine + Orthophosphate (R01968, EC 3.1.3.5). Catalysed by 5'-nucleotidase: BKM78_06550; 5'-nucleotidase: BKM78_01000.
  Deoxyguanosine <=> Guanine. Deoxyguanosine + Orthophosphate <=> Guanine + 2-Deoxy-D-ribose 1-phosphate (R01969, EC 2.4.2.1). Catalysed by purine-nucleoside phosphorylase: BKM78_03940; purine-nucleoside phosphorylase: BKM78_11900.
  Dihydrofolate <=> Folate. Dihydrofolate + NAD+ <=> Folate + NADH + H+ (R02235, EC 1.5.1.3). Catalysed by dihydrofolate reductase: BKM78_03725.
  Folate <=> Tetrahydrofolate. Tetrahydrofolate + 2 NAD+ <=> Folate + 2 NADH + 2 H+ (R00937, EC 1.5.1.3). Catalysed by dihydrofolate reductase: BKM78_03725.
  Tetrahydrofolate <=> 10-Formyltetrahydrofolate. 10-Formyltetrahydrofolate + H2O <=> Formate + Tetrahydrofolate (R00944, EC 3.5.1.10). Catalysed by formyltetrahydrofolate deformylase: BKM78_04035.
  Folinic acid <=> 5,10-Methenyltetrahydrofolate. ATP + Folinic acid + H+ <=> ADP + Orthophosphate + 5,10-Methenyltetrahydrofolate (R02301, EC 6.3.3.2). Catalysed by 5-formyltetrahydrofolate cyclo-ligase: BKM78_05010.
  Tetrahydrofolate <=> 10-Formyltetrahydrofolate. L-Methionyl-tRNA + 10-Formyltetrahydrofolate <=> Tetrahydrofolate + N-Formylmethionyl-tRNA (R03940, EC 2.1.2.9). Catalysed by methionyl-tRNA formyltransferase: BKM78_00835.
  Tetrahydrofolate <=> 5,10-Methenyltetrahydrofolate. 5'-Phosphoribosylglycinamide + 5,10-Methenyltetrahydrofolate + H2O <=> 5'-Phosphoribosyl-N-formylglycinamide + Tetrahydrofolate (R04326, EC 2.1.2.2). Catalysed by phosphoribosylglycinamide formyltransferase 1: BKM78_04075.
  Folate <=> Tetrahydrofolate. Tetrahydrofolate + 2 NADP+ <=> Folate + 2 NADPH + 2 H+ (R00940, EC 1.5.1.3). Catalysed by dihydrofolate reductase: BKM78_03725.
  Dihydrofolate <=> Folate. Dihydrofolate + NADP+ <=> Folate + NADPH + H+ (R02236, EC 1.5.1.3). Catalysed by dihydrofolate reductase: BKM78_03725.
  L-Methionine <=> Methanethiol. O-Acetyl-L-homoserine + Methanethiol <=> L-Methionine + Acetate (R00651, EC 2.5.1.49). Catalysed by O-acetylhomoserine (thiol)-lyase: BKM78_00640.
  Thiosulfate <=> Sulfite. Thiosulfate + Cyanide ion <=> Sulfite + Thiocyanate (R01931, EC 2.8.1.1). Catalysed by thiosulfate/3-mercaptopyruvate sulfurtransferase: BKM78_01830; thiosulfate sulfurtransferase: BKM78_05615.
  Adenylyl sulfate <=> P1,P4-Bis(5'-adenosyl)tetraphosphate. Adenylyl sulfate + ATP <=> Sulfate + P1,P4-Bis(5'-adenosyl)tetraphosphate (R01618, EC 2.7.7.53). Catalysed by ATP adenylyltransferase: BKM78_00525.
  Adenosine <=> Adenine. Adenosine + Orthophosphate <=> Adenine + alpha-D-Ribose 1-phosphate (R01561, EC 2.4.2.1). Catalysed by purine-nucleoside phosphorylase: BKM78_03940; purine-nucleoside phosphorylase: BKM78_11900.
  AMP <=> Adenine. AMP + Diphosphate <=> Adenine + 5-Phospho-alpha-D-ribose 1-diphosphate (R00190, EC 2.4.2.7). Catalysed by adenine phosphoribosyltransferase: BKM78_00980.
  P1,P4-Bis(5'-adenosyl)tetraphosphate <=> ADP. ADP + ATP <=> Orthophosphate + P1,P4-Bis(5'-adenosyl)tetraphosphate (R00126, EC 2.7.7.53). Catalysed by ATP adenylyltransferase: BKM78_00525.
  dATP <=> dADP. dATP + Pyruvate <=> dADP + Phosphoenolpyruvate (R01138, EC 2.7.1.40). Catalysed by pyruvate kinase: BKM78_13010.
  dADP <=> dAMP. ATP + dAMP <=> ADP + dADP (R01547, EC 2.7.4.3). Catalysed by adenylate kinase: BKM78_12240.
  dAMP <=> Deoxyadenosine. dAMP + H2O <=> Deoxyadenosine + Orthophosphate (R02088, EC 3.1.3.5). Catalysed by 5'-nucleotidase: BKM78_06550; 5'-nucleotidase: BKM78_01000.
  Deoxyadenosine <=> Deoxyinosine. Deoxyadenosine + H2O <=> Deoxyinosine + Ammonia (R02556, EC 3.5.4.4). Catalysed by adenosine deaminase: BKM78_03995.
  Deoxyadenosine <=> Adenine. Deoxyadenosine + Orthophosphate <=> Adenine + 2-Deoxy-D-ribose 1-phosphate (R02557, EC 2.4.2.1). Catalysed by purine-nucleoside phosphorylase: BKM78_03940; purine-nucleoside phosphorylase: BKM78_11900.
  Methanesulfonic acid <=> Sulfite. Methanesulfonic acid + Reduced FMN + Oxygen <=> FMN + Sulfite + H2O + Formaldehyde (R10206, EC 1.14.14.34, 1.14.14.5). Catalysed by FMN reductase: BKM78_08805.
  Cob(I)yrinate a,c diamide <=> Adenosyl cobyrinate a,c diamide. Cob(I)yrinate a,c diamide + ATP <=> Adenosyl cobyrinate a,c diamide + Triphosphate (R05220, EC 2.5.1.17). Catalysed by cob(I)alamin adenosyltransferase: BKM78_01325; cob(I)alamin adenosyltransferase: BKM78_01650, BKM78_05695.
  1-(5'-Phosphoribosyl)-5-amino-4-imidazolecarboxamide <=> 5-Amino-4-imidazolecarboxyamide. 1-(5'-Phosphoribosyl)-5-amino-4-imidazolecarboxamide + Diphosphate <=> 5-Amino-4-imidazolecarboxyamide + 5-Phospho-alpha-D-ribose 1-diphosphate (R04378, EC 2.4.2.7). Catalysed by adenine phosphoribosyltransferase: BKM78_00980.
  Hypoxanthine <=> Deoxyinosine. Deoxyinosine + Orthophosphate <=> Hypoxanthine + 2-Deoxy-D-ribose 1-phosphate (R02748, EC 2.4.2.1). Catalysed by purine-nucleoside phosphorylase: BKM78_03940; purine-nucleoside phosphorylase: BKM78_11900.
  IMP <=> Hypoxanthine. IMP + Diphosphate <=> Hypoxanthine + 5-Phospho-alpha-D-ribose 1-diphosphate (R01132, EC 2.4.2.8). Catalysed by hypoxanthine phosphoribosyltransferase: BKM78_10810.
  IMP <=> GMP. IMP + Ammonia + NADP+ <=> GMP + NADPH + H+ (R01134, EC 1.7.1.7). Catalysed by GMP reductase: BKM78_12665.
  Dimethylallyl diphosphate <=> tRNA containing 6-isopentenyladenosine. Dimethylallyl diphosphate + tRNA adenine <=> Diphosphate + tRNA containing 6-isopentenyladenosine (R01122, EC 2.5.1.75). Catalysed by tRNA dimethylallyltransferase: BKM78_01880.
  3-Methyl-2-oxobutanoic acid <=> [Dihydrolipoyllysine-residue (2-methylpropanoyl)transferase] S-(2-methylpropanoyl)dihydrolipoyllysine. 3-Methyl-2-oxobutanoic acid + Enzyme N6-(lipoyl)lysine <=> [Dihydrolipoyllysine-residue (2-methylpropanoyl)transferase] S-(2-methylpropanoyl)dihydrolipoyllysine + CO2 (R01701, EC 1.2.4.4). Catalysed by 2-oxoisovalerate dehydrogenase E1 component subunit alpha: BKM78_06545; 2-oxoisovalerate dehydrogenase E1 component subunit beta: BKM78_06540; 2-oxoisovalerate dehydrogenase E1 component: BKM78_05440.
  2-Oxobutanoate <=> Propanoyl-CoA. 2-Oxobutanoate + CoA <=> Propanoyl-CoA + Formate (R06987, EC 2.3.1.54). Catalysed by formate C-acetyltransferase: BKM78_12105.
  2-Oxobutanoate <=> 2-(alpha-Hydroxypropyl)thiamine diphosphate. 2-Oxobutanoate + Thiamin diphosphate <=> 2-(alpha-Hydroxypropyl)thiamine diphosphate + CO2 (R10996, EC 1.2.4.4). Catalysed by 2-oxoisovalerate dehydrogenase E1 component subunit alpha: BKM78_06545; 2-oxoisovalerate dehydrogenase E1 component subunit beta: BKM78_06540; 2-oxoisovalerate dehydrogenase E1 component: BKM78_05440.
  2-(alpha-Hydroxypropyl)thiamine diphosphate <=> Enzyme N6-(S-propyldihydrolipoyl)lysine. 2-(alpha-Hydroxypropyl)thiamine diphosphate + Enzyme N6-(lipoyl)lysine <=> Enzyme N6-(S-propyldihydrolipoyl)lysine + Thiamin diphosphate (R10997, EC 1.2.4.4). Catalysed by 2-oxoisovalerate dehydrogenase E1 component subunit alpha: BKM78_06545; 2-oxoisovalerate dehydrogenase E1 component subunit beta: BKM78_06540; 2-oxoisovalerate dehydrogenase E1 component: BKM78_05440.

Name of this pathway: Metabolic pathways - Tessaracoccus sp. T2.5-30
KEGG pathway tez01100
